ATP-driven transport in an organism or community that the file does not name
Subsystem of SRR9274948.asm1 (Gibbons-Lab/2021_microbiome_course_data), a genome-scale metabolic model of an organism or community that the file does not name. It holds 12 reactions and 14 genes.
The model file names no subsystems; reactions are grouped by the subsystem or pathway that their identifiers have in BiGG, VMH, KEGG or MetaCyc, so a group may be only a fragment of its pathway.

- L-Arginine [extracellular space] + ATP [cytosol] + H2O [cytosol] -> ADP [cytosol] + L-Arginine [cytosol] + H+ [cytosol] + Phosphate [cytosol]. L-arginine transport via ABC system (EC 3.6.3.21), encoded by k141_33_105 or k141_33_51 or k141_62_34 or (k141_33_51 and k141_62_33) or (k141_33_51 and k141_33_52 and k141_62_33).
- L-Asparagine [extracellular space] + ATP [cytosol] + H2O [cytosol] -> ADP [cytosol] + L-Asparagine [cytosol] + H+ [cytosol] + Phosphate [cytosol]. L-asparagine transport via ABC system, encoded by k141_33_105 or k141_33_51 or k141_62_34.
- ATP [cytosol] + Glycine [extracellular space] + H2O [cytosol] -> ADP [cytosol] + Glycine [cytosol] + H+ [cytosol] + Phosphate [cytosol]. Glycine transport via ABC system, encoded by k141_33_105 or k141_33_51 or k141_62_34.
- ATP [cytosol] + H2O [cytosol] + L-Lysine [extracellular space] -> ADP [cytosol] + H+ [cytosol] + L-Lysine [cytosol] + Phosphate [cytosol]. L-lysine transport via ABC system (EC 3.6.3.21), encoded by k141_33_105 or k141_33_108 or k141_33_51 or k141_62_34.
- ATP [cytosol] + H2O [cytosol] + Sodium [extracellular space] -> ADP [cytosol] + H+ [cytosol] + Sodium [cytosol] + Phosphate [cytosol]. NAabc, encoded by k141_47_155 or k141_66_107.
- ATP [cytosol] + H2O [cytosol] + Nitrate [extracellular space] -> ADP [cytosol] + H+ [cytosol] + Nitrate [cytosol] + Phosphate [cytosol]. NO3abc, encoded by k141_33_133.
- ATP [cytosol] + H2O [cytosol] + L-Phenylalanine [extracellular space] -> ADP [cytosol] + H+ [cytosol] + L-Phenylalanine [cytosol] + Phosphate [cytosol]. PHEabc, encoded by k141_33_105 or k141_33_51 or k141_62_34.
- ATP [cytosol] + H2O [cytosol] + Raffinose [extracellular space] -> ADP [cytosol] + H+ [cytosol] + Phosphate [cytosol] + Raffinose [cytosol]. Raffinose transport via ABC system (import), encoded by k141_47_117.
- ATP [cytosol] + H2O [cytosol] + L-Serine [extracellular space] -> ADP [cytosol] + H+ [cytosol] + Phosphate [cytosol] + L-Serine [cytosol]. L-serine transport via ABC system, encoded by k141_33_105 or k141_33_51 or k141_62_34.
- ATP [cytosol] + H2O [cytosol] + L-Threonine [extracellular space] -> ADP [cytosol] + H+ [cytosol] + Phosphate [cytosol] + L-Threonine [cytosol]. L-threonine transport via ABC system, encoded by k141_33_105 or k141_33_51 or k141_62_34 or (k141_47_200 and k141_47_201 and k141_47_202 and k141_47_203).
- ATP [cytosol] + H2O [cytosol] + L-Tryptophan [extracellular space] -> ADP [cytosol] + H+ [cytosol] + Phosphate [cytosol] + L-Tryptophan [cytosol]. TRPabc, encoded by k141_33_105 or k141_33_51 or k141_62_34.
- ATP [cytosol] + H2O [cytosol] + L-Tyrosine [extracellular space] -> ADP [cytosol] + H+ [cytosol] + Phosphate [cytosol] + L-Tyrosine [cytosol]. TYRabc, encoded by k141_33_105 or k141_33_51 or k141_62_34.

Genes: k141_33_105, k141_33_51, k141_62_34, k141_62_33, k141_33_52, k141_33_108, k141_47_155, k141_66_107, k141_33_133, k141_47_117, k141_47_200, k141_47_201, k141_47_202, k141_47_203